Phenylpropanoid biosynthesis in an organism or community that the file does not name
Subsystem of 355277.4.JB197 (O2U/Lepto-Gluc-Metab), a genome-scale metabolic model of an organism or community that the file does not name. It holds 3 reactions and 4 genes.
The model file names no subsystems; reactions are grouped by the subsystem or pathway that their identifiers have in BiGG, VMH, KEGG or MetaCyc, so a group may be only a fragment of its pathway.
Gene identifiers with a prefix, such as npu:Npun_R3683, appear to be sequence matches in KEGG and can belong to other species.

1. S-Adenosyl-L-Methionine:Caffeoyl-Coa 3-O-Methyltransferase (rxn33703_c), EC 2.1.1.104
   5-Hydroxyferuloyl-CoA + S-Adenosyl-L-methionine <-> Sinapoyl-CoA + S-Adenosyl-homocysteine + H+  (cytosol)
   Genes: npu:Npun_R3683 or chrs:EAG08_13690

2. phenylacrylic acid decarboxylase (rxn02118_c), EC 4.1.1.-
   4-Coumarate + H+ -> 4-Vinylphenol + CO2  (cytosol)
   Genes: din:Selin_2041 or lbj:LBJ_1291

3. rxn02415 (rxn02415_c), EC 4.1.1.-
   Caffeate + H+ -> 3,4-Dihydroxystyrene + CO2  (cytosol)
   Genes: din:Selin_2041 or lbj:LBJ_1291